AGORA2 Escherichia coli Envira 10 1: Vitamin B12 metabolism
Organism: Escherichia coli Envira 10 1
21 reactions and 14 genes.

reaction | equation | compartment | EC | gene rule | PMID
ADCOBASr: adenosylcobinamide amidohydrolase | adenosyl-cobyric acid + 1-Aminopropan-2-ol ⇌ Adenosyl cobinamide + H2O | cytosol | 3.5.1.90 | WP_001307158.1 | -
ADOCBIK: Adenosyl cobinamide kinase | Adenosyl cobinamide + ATP → Adenosyl cobinamide phosphate + ADP + H+ | cytosol | 2.7.1.156 | ECENVIRA101_RS14210 or (WP_000951778.1 or ECENVIRA101_RS02525) | -
ACBIPGT: Adenosyl cobinamide phosphate guanyltransferase | Adenosyl cobinamide phosphate + GTP + H+ → Adenosine-GDP-cobinamide + Diphosphate | cytosol | 2.7.1.156 | 1115998.3.2851_35.peg | -
ADOCBLS: Adenosylcobalamin 5-phosphate synthase | Adenosine-GDP-cobinamide + N1-(alpha-D-ribosyl)-5,6-dimethylbenzimidazole → Adenosylcobalamin + GMP + H+ | cytosol | 3.1.3.73 | 1115998.3.2850_37.peg | -
CBLAT: cob(I)alamin adenosyltransferase | ATP + Cob(I)alamin + H+ ⇌ Adenosylcobalamin + triphosphate(5-) | cytosol | 2.5.1.17 | - | -
CBIAT: Cobinamide adenyltransferase | ATP + Cobinamide + H+ ⇌ Adenosyl cobinamide + triphosphate(5-) | cytosol | 2.5.1.17 | ECENVIRA101_RS09390 | -
ADOCBIK2: Adenosyl cobinamide kinase (GTP) | Adenosyl cobinamide + GTP → Adenosyl cobinamide phosphate + GDP + H+ | cytosol | 2.7.1.156 | ECENVIRA101_RS14210 or (WP_000951778.1 or ECENVIRA101_RS02525) | -
ADCPS1: adenosylcobinamide-phosphate synthase | adenosyl-cobyric acid + 1-Aminopropan-2-ol + ATP → Adenosyl cobinamide + ADP + H+ + phosphate | cytosol | 6.3.1.10 | 1115998.3.1607.peg | -
ADCPS2: adenosylcobinamide-phosphate synthase | adenosyl-cobyric acid + D-1-Aminopropan-2-ol O-phosphate + ATP → Adenosyl cobinamide phosphate + ADP + H+ + phosphate | cytosol | 6.3.1.10 | 1115998.3.1607.peg | -
CPC4MT: precorrin-4 C11-methyltransferase | S-Adenosyl-L-methionine + cobalt-precorrin 4 → S-Adenosyl-L-homocysteine + cobalt-precorrin 5 + H+ | cytosol | 2.1.1.133 | - | -
P1CM: S adenosyl L methionine precorrin 1 C methyltransferase | S-Adenosyl-L-methionine + Precorrin 1 ⇌ S-Adenosyl-L-homocysteine + dihydrosirohydrochlorin | cytosol | - | ECENVIRA101_RS22010 | -
UPP3MT3: S adenosyl L methionine uroporphyrinogen III C methyltransferase | S-Adenosyl-L-methionine + Uroporphyrinogen III ⇌ S-Adenosyl-L-homocysteine + H+ + Precorrin 1 | cytosol | - | ECENVIRA101_RS22010 | -
SHCHD2: sirohydrochlorin dehydrogenase (NAD) | dihydrosirohydrochlorin + NAD+ → H+ + NADH + sirohydrochlorin | cytosol | 1.3.1.76, 2.1.1.107 | 1115998.3.4404_1.peg or 1115998.3.4404_1.peg | -
SHCHF: sirohydrochlorin ferrochelatase | Fe2+ + sirohydrochlorin → 3 H+ + Siroheme | cytosol | 2.1.1.107, 1.3.1.76, 4.99.1.4 | ECENVIRA101_RS22010 | -
CPC5MT: precorrin-5 C1-methyltransferase | S-Adenosyl-L-methionine + cobalt-precorrin 5 + H2O → Acetaldehyde + S-Adenosyl-L-homocysteine + cobalt-precorrin 6 + H+ | cytosol | 2.1.1.- | - | -
CPPPGO2: Oxygen Independent coproporphyrinogen-III oxidase | 2 S-Adenosyl-L-methionine + Coproporphyrinogen III → 2 CO2 + 2 5-Deoxyadenosine + 2 L-methionine + Protoporphyrinogen IX | cytosol | 1.3.99.22 | ECENVIRA101_RS25135 | -
PPPGO3: protoporphyrinogen oxidase (anaerobic) | 3 Fumarate + Protoporphyrinogen IX → Protoporphyrin + 3 Succinate | cytosol | 1.3.3.4 | ECENVIRA101_RS25045 | -
CYRDAR: cob(II)yrinic acid a,c-diamide reductase | 2 Cob(II)yrinate a,c diamide + NADH → 2 Cob(I)yrinate a,c diamide + H+ + NAD+ | cytosol | 1.16.8.1 | - | -
CYRDAAT: cob(I)yrinic acid a,c-diamide adenosyltransferase | ATP + Cob(I)yrinate a,c diamide + H+ → Adenosyl cobyrinate diamide + triphosphate(5-) | cytosol | 2.5.1.17 | 1115998.3.1896_29.peg | -
LTHRK: L threonine kinase | ATP + L-threonine → ADP + H+ + L-Threonine O-3-phosphate | cytosol | 2.7.1.177 | - | -
RZ5PP: alpha-ribazole 5-phosphate phosphatase | N1-(5-Phospho-alpha-D-ribosyl)-5,6-dimethylbenzimidazole + H2O → phosphate + N1-(alpha-D-ribosyl)-5,6-dimethylbenzimidazole | cytosol | 3.1.3.- | ECENVIRA101_RS10835 | -